Path2Models BMID000000142387: Amino sugar and nucleotide sugar metabolism
Organism: Spirochaeta africana (strain ATCC 700263 / DSM 8902 / Z-7692)
21 reactions and 21 genes.
The model assigns no subsystems; reactions are grouped by the KEGG pathway of their KEGG reaction, so a group may be only a fragment of its pathway. Arrows are two-way because the pipeline did not curate directions.

1. UDP-glucose 4-epimerase (MNXR55998_i), EC 5.1.3.2
   UDP-D-glucose(2-) <=> UDP-alpha-D-galactose  (intracellular)
   Genes: Spiaf_2394

2. ATP:D-galactose 1-phosphotransferase (MNXR32659_i), EC 2.7.1.6
   H(+) + alpha-D-galactose 1-phosphate(2-) + ADP <=> ATP + D-galactopyranose  (intracellular)
   Genes: Spiaf_1934 or Spiaf_2395

3. UDP-glucuronate 4-epimerase (MNXR5459_i), EC 5.1.3.6
   UDP-alpha-D-galacturonate <=> UDP-alpha-D-glucuronate(3-)  (intracellular)
   Genes: Spiaf_0061

4. UDP-glucose:NAD+ 6-oxidoreductase (MNXR24865_i), EC 1.1.1.22
   H2O + UDP-D-glucose(2-) + 2 NAD(+) <=> 3 H(+) + 2 NADH(2-) + UDP-alpha-D-glucuronate(3-)  (intracellular)
   Genes: Spiaf_0064

5. UDP-N-acetylmuramate:NADP+ oxidoreductase (MNXR56251_i), EC 1.1.1.158
   H(+) + NADH(2-) + UDP-N-acetyl-3-O-(1-carboxylatovinyl)-alpha-D-glucosamine <=> UDP-N-acetyl-alpha-D-muramate + NAD(+)  (intracellular)
   Genes: Spiaf_2490

6. UDP-N-acetylmuramate:NADP+ oxidoreductase (MNXR55988_i), EC 1.1.1.158
   H(+) + UDP-N-acetyl-3-O-(1-carboxylatovinyl)-alpha-D-glucosamine + NADPH <=> NADP(+) + UDP-N-acetyl-alpha-D-muramate  (intracellular)
   Genes: Spiaf_2490

7. Phosphoenolpyruvate:UDP-N-acetyl-D-glucosamine 1-carboxyvinyl-transferase (MNXR55980_i), EC 2.5.1.7
   UDP-N-acetyl-alpha-D-glucosamine(2-) + phosphoenolpyruvate <=> UDP-N-acetyl-3-O-(1-carboxylatovinyl)-alpha-D-glucosamine + phosphate  (intracellular)
   Genes: Spiaf_2765

8. phosphoenolpyruvate:N-acetyl-D-mannosamine C-(1-carboxyvinyl)transferase (phosphate-hydrolysing, 2-carboxy-2-oxoethyl-forming) (MNXR59284_i), EC 2.5.1.56, 4.1.3.19
   H2O + N-acetyl-alpha-D-mannosamine + phosphoenolpyruvate <=> N-acetylneuraminate + phosphate  (intracellular)
   Genes: Spiaf_1797

9. chitobiose N-acetylglucosaminohydrolase (MNXR5635_i), EC 3.2.1.52
   N,N'-diacetylchitobiose + H2O <=> 2 N-acetyl-D-glucosamine  (intracellular)
   Genes: Spiaf_0792 or Spiaf_1045

10. phosphoenolpyruvate:N-acetyl-D-mannosamine-6-phosphate C-(1-carboxyvinyl)transferase (phosphate-hydrolysing, 2-carboxy-2-oxoethyl-forming) (MNXR54955_i), EC 2.5.1.56, 2.5.1.57
   N-acetyl-D-mannosamine-6-phosphate + H2O + phosphoenolpyruvate <=> N-acetylneuraminate-9-phosphate + phosphate  (intracellular)
   Genes: Spiaf_1797

11. alpha-D-Glucose 6-phosphate ketol-isomerase (MNXR35757_i), EC 5.3.1.9
   beta-D-fructofuranose 6-phosphate(2-) <=> alpha-D-glucose 6-phosphate(2-)  (intracellular)
   Genes: Spiaf_0190

12. alpha-D-Glucose 1-phosphate 1,6-phosphomutase (MNXR34277_i), EC 5.4.2.10, 5.4.2.2, 5.4.2.5, 5.4.2.6, 5.4.2.8
   alpha-D-glucose 6-phosphate(2-) <=> alpha-D-glucose 1-phosphate(2-)  (intracellular)
   Genes: Spiaf_0830

13. UTP:alpha-D-glucose-1-phosphate uridylyltransferase (MNXR37123_i), EC 2.7.7.9
   H(+) + diphosphate(3-) + UDP-D-glucose(2-) <=> H(+) + UTP (3-) + alpha-D-glucose 1-phosphate(2-)  (intracellular)
   Genes: Spiaf_0260

14. ATP:alpha-D-glucose-1-phosphate adenylyltransferase (MNXR33815_i), EC 2.7.7.27
   H(+) + ATP + alpha-D-glucose 1-phosphate(2-) <=> diphosphate(3-) + ADP-D-glucose  (intracellular)
   Genes: Spiaf_0787

15. ATP:alpha-D-glucose 6-phosphotransferase (MNXR14890_i), EC 2.7.1.1, 2.7.1.2
   H(+) + alpha-D-glucose 6-phosphate(2-) + ADP <=> ATP + alpha-D-glucose  (intracellular)
   Genes: Spiaf_1278 or Spiaf_2818

16. Polyphosphate:D-glucose 6-phosphotransferase (MNXR14977_i), EC 2.7.1.63
   an oligophosphate + alpha-D-glucose <=> an oligophosphate + alpha-D-glucose 6-phosphate(2-)  (intracellular)
   Genes: Spiaf_1278 or Spiaf_2818

17. ATP:D-fructose 6-phosphotransferase (MNXR35952_i), EC 2.7.1.1, 2.7.1.4
   H(+) + ADP + beta-D-fructofuranose 6-phosphate(2-) <=> beta-D-fructofuranose + ATP  (intracellular)
   Genes: Spiaf_1483

18. D-mannose-6-phosphate aldose-ketose-isomerase (MNXR35641_i), EC 5.3.1.8
   beta-D-fructofuranose 6-phosphate(2-) <=> D-mannopyranose 6-phosphate(2-)  (intracellular)
   Genes: Spiaf_1179

19. L-glutamine:D-fructose-6-phosphate isomerase (deaminating) (MNXR37162_i), EC 2.6.1.16
   L-glutamine zwitterion + beta-D-fructofuranose 6-phosphate(2-) <=> 2-ammonio-2-deoxy-D-glucopyranose 6-phosphate(1-) + L-glutamate  (intracellular)
   Genes: Spiaf_2543 or Spiaf_2568

20. D-glucosamine-6-phosphate aminohydrolase (ketol isomerizing) (MNXR37125_i), EC 3.5.99.6
   H2O + 2-ammonio-2-deoxy-D-glucopyranose 6-phosphate(1-) <=> NH4(+) + beta-D-fructofuranose 6-phosphate(2-)  (intracellular)
   Genes: Spiaf_2568 or Spiaf_2543

21. D-xylose xylohydrolase (MNXR14817_i), EC 3.2.1.37
   H2O + 1,4-beta-D-Xylan <=> D-xylose + 1,4-beta-D-Xylan  (intracellular)
   Genes: Spiaf_1393